Methane metabolism in Loigolactobacillus bifermentans DSM 20003
Subsystem of Lactobacillus bifermentans DSM 20003 (Tjmoutinho/Lactobacillus), a genome-scale metabolic model of Loigolactobacillus bifermentans DSM 20003. It holds 4 reactions and 6 genes.
The model file names no subsystems; reactions are grouped by the subsystem or pathway that their identifiers have in BiGG, VMH, KEGG or MetaCyc, so a group may be only a fragment of its pathway.

1. (2R)-O-phospho-3-sulfolactate sulfo-lyase, EC 4.4.1.19
   Phosphoenolpyruvate + Sulfite -> (2R)-Phosphosulfolactate  (cytosol)
   Genes: 1423726_._3_._peg_._2118

2. ATP:D-fructose-6-phosphate 1-phosphotransferase, EC 2.7.1.11
   ATP + D-fructose-6-phosphate <-> ADP + H+ + D-fructose-1,6-bisphosphate  (cytosol)
   Genes: 1423726_._3_._peg_._823 or (1423726_._3_._peg_._2874 or 1423726_._3_._peg_._3200)

3. D-Fructose-1,6-bisphosphate 1-phosphohydrolase, EC 3.1.3.11
   H2O + D-fructose-1,6-bisphosphate -> Phosphate + D-fructose-6-phosphate  (cytosol)
   Genes: 1423726_._3_._peg_._446

4. D-fructose-1,6-bisphosphate D-glyceraldehyde-3-phosphate-lyase (glycerone-phosphate-forming), EC 4.1.2.13
   D-fructose-1,6-bisphosphate <-> Glycerone-phosphate + Glyceraldehyde3-phosphate  (cytosol)
   Genes: 1423726_._3_._peg_._2877

Genes: 1423726_._3_._peg_._823, 1423726_._3_._peg_._2874, 1423726_._3_._peg_._3200, 1423726_._3_._peg_._446, 1423726_._3_._peg_._2877, 1423726_._3_._peg_._2118